Pathway: Pentose and glucuronate interconversions - Lysinibacillus sp. SGAir0095
KEGG pathway lyg00040
Organism: Lysinibacillus sp. SGAir0095 (Prokaryotes > Bacteria > Bacilli > Lysinibacillus)
Projected from a reference pathway through KEGG orthologs, so not all of it need apply to this organism.
Class: Metabolism > Carbohydrate metabolism

[Reactions]
  D-Glucose 1-phosphate => UDP-glucose. UTP + D-Glucose 1-phosphate <=> Diphosphate + UDP-glucose (R00289, EC 2.7.7.9). Catalysed by UTP--glucose-1-phosphate uridylyltransferase: galU (C1N55_06690).
  D-Mannonate <=> 2-Dehydro-3-deoxy-D-gluconate. D-Mannonate <=> 2-Dehydro-3-deoxy-D-gluconate + H2O (R05606, EC 4.2.1.8). Catalysed by mannonate dehydratase: C1N55_09120.
  2,5-Dioxopentanoate => 2-Oxoglutarate. 2,5-Dioxopentanoate + NAD+ + H2O <=> 2-Oxoglutarate + NADH + H+ (R11768, EC 1.2.1.-). Catalysed by alpha-ketoglutaric semialdehyde dehydrogenase: C1N55_09135, C1N55_01575, C1N55_15815, C1N55_15900.
  5-Dehydro-4-deoxy-D-glucuronate <=> (4S)-4,6-Dihydroxy-2,5-dioxohexanoate (R04383, EC 5.3.1.17). Catalysed by 4-deoxy-L-threo-5-hexosulose-uronate ketol-isomerase: C1N55_15755.
  2-Dehydro-3-deoxy-D-gluconate <=> (4S)-4,6-Dihydroxy-2,5-dioxohexanoate. 2-Dehydro-3-deoxy-D-gluconate + NAD+ <=> (4S)-4,6-Dihydroxy-2,5-dioxohexanoate + NADH + H+ (R01542, EC 1.1.1.127). Catalysed by 2-dehydro-3-deoxy-D-gluconate 5-dehydrogenase: C1N55_15725.
  D-Ribulose 5-phosphate <=> D-Xylulose 5-phosphate (R01529, EC 5.1.3.1). Catalysed by ribulose-phosphate 3-epimerase: C1N55_06010.
